GCF_001421705 (apachecolab/GEM-Generation-Pipeline): Cysteine Metabolism
Organism: an organism or community that the file does not name
14 reactions and 20 genes.
The model file names no subsystems; reactions are grouped by the subsystem or pathway that their identifiers have in BiGG, VMH, KEGG or MetaCyc, so a group may be only a fragment of its pathway.

reaction | equation | compartment | EC | gene rule | PMID
Alanyl aminopeptidase (cys-gly) | Cys Gly + H2O => L-Cysteine + Glycine | cytosol | 3.4.11.1, 3.4.11.2, 3.4.11.23, 3.4.13.-, 3.4.13.18 | WP_055835836.1 or WP_055837949.1 or WP_055838413.1 or WP_055838794.1 or WP_055842418.1 | -
Cysteine Desulfhydrase | L-Cysteine + H2O => Hydrogen sulfide + Ammonium + Pyruvate | cytosol | 4.4.1.1, 4.4.1.28, 4.4.1.8 | WP_055838674.1 | -
Cysteine synthase | O-Acetyl-L-serine + Hydrogen sulfide => Acetate + L-Cysteine + H+ | cytosol | 2.5.1.47, 2.5.1.65 | WP_055833517.1 or WP_055840639.1 or WP_055842050.1 | -
Cysteine desulfurase | L-Cysteine <=> L-Alanine + Sulfur | cytosol | - | WP_055837949.1 | -
Cysteine synthase | O-Acetyl-L-serine + Hydrogen sulfide => Acetate + L-Cysteine + H+ | cytosol | 2.5.1.47, 2.5.1.65 | WP_055840639.1 | -
Sulfate adenyltransferase | ATP + GTP + H2O + Sulfate => Adenosine 5'-phosphosulfate + GDP + Phosphate + Diphosphate | cytosol | 2.7.7.4 | WP_082448333.1 | -
Adenylyl-sulfate kinase | Adenosine 5'-phosphosulfate + ATP => ADP + H+ + 3'-Phosphoadenylyl sulfate | cytosol | 2.7.1.25 | WP_082448333.1 | -
Phosphoadenylyl-sulfate reductase (thioredoxin) | 3'-Phosphoadenylyl sulfate + Reduced thioredoxin => 2 H+ + Adenosine 3',5'-bisphosphate + Sulfite + Oxidized thioredoxin | cytosol | 1.8.4.8 | WP_055836723.1 or WP_055838634.1 or WP_055839134.1 or WP_055842761.1 or (WP_055838587.1 and WP_055839134.1) or (WP_055839134.1 and WP_055842761.1) | -
Sulfite reductase (NADPH2) | 5 H+ + 3 NADPH + Sulfite => 3 H2O + Hydrogen sulfide + 3 NADP+ | cytosol | 1.8.1.2 | WP_055839128.1 or (WP_055839128.1 and WP_055843260.1) | -
Phosphoadenylyl-sulfate reductase (glutaredoxin) | Glutaredoxin (reduced) + 3'-Phosphoadenylyl sulfate => Glutaredoxin (oxidized) + 2 H+ + Adenosine 3',5'-bisphosphate + Sulfite | cytosol | 1.8.4.8 | WP_055834837.1 or WP_055839134.1 or WP_055840119.1 or (WP_055834837.1 and WP_055839134.1) or (WP_055839134.1 and WP_055840119.1) | -
Serine O-acetyltransferase | Acetyl-CoA + L-Serine <=> O-Acetyl-L-serine + CoA | cytosol | 2.3.1.30 | WP_055838239.1 | -
Cysteine synthase  Thiosulfate | O-Acetyl-L-serine + Reduced thioredoxin + Thiosulfate => Acetate + L-Cysteine + H+ + Sulfite + Oxidized thioredoxin | cytosol | 2.5.1.47, 2.5.1.49, 4.2.99.8 | WP_055833517.1 or WP_055840639.1 | -
O-acetyl-L-serine sulfhydrylase | O-Acetyl-L-serine + Thiosulfate => Acetate + S-Sulfo-L-cysteine | cytosol | 2.5.1.47 | WP_055833517.1 or WP_055840639.1 | -
S-sulfo-L-cysteine sulfite lyase | 2 Reduced glutathione + S-Sulfo-L-cysteine => L-Cysteine + Oxidized glutathione + H+ + Sulfite | cytosol | - | - | -